Cell wall biosynthesis in Prevotella loescheii DSM 19665 = JCM 12249 = ATCC 15930
Subsystem of AGORA 1.03 Prevotella loescheii DSM 19665 = JCM 12249 = ATCC 15930, a genome-scale metabolic model of Prevotella loescheii DSM 19665 = JCM 12249 = ATCC 15930. It holds 32 reactions and 16 genes.

reaction | equation | compartment | EC | gene rule | PMID
CDPEAS: R07384 | CMP + 2 H+ + Plasmenylethanolamine <=> 1-Alkenyl-2-acylglycerol + CDP-ethanolamine(1-) | cytosol | - | g.29664.CDS.2269 | -
ETHAAL: Ethanolamine ammonia-lyase | Ethanolamine => acetaldehyde + Ammonium | cytosol | 4.3.1.7 | g.29664.CDS.231 | -
G1PACT: glucosamine-1-phosphate N-acetyltransferase | Acetyl-CoA + D-Glucosamine 1-phosphate => N-Acetyl-D-glucosamine 1-phosphate + CoA + H+ | cytosol | 2.3.1.157, 2.3.1.4 | unknown gene | -
GLNSP1: glutamine synthetase (uaaAgld) | ATP + Ammonium + Undecaprenyl-diphospho-N-acetylmuramoyl-(N-acetylglucosamine)-L-alanyl-D-glutamyl-L-lysyl-D-alanyl-D-alanine => ADP + H+ + phosphate + Undecaprenyl-diphospho-N-acetylmuramoyl-(N-acetylglucosamine)-L-alanyl-D-glutaminyl-L-lysyl-D-alanyl-D-alanine | cytosol | 6.3.1.2 | g.29664.CDS.833 | -
PGAMT: phosphoglucosamine mutase | D-Glucosamine 1-phosphate <=> D-Glucosamine 6-phosphate | cytosol | 5.4.2.10 | 1122985.3.peg.1281 | -
SGAT: Stearoyl-glycerol-3-phosphate O-acyltransferase | Glycerol 3-phosphate + Stearoyl-CoA (n-C18:0CoA) => 1-octadecanoyl-sn-glycerol 3-phosphate + CoA | cytosol | - | unknown gene | -
TDPDRE: DTDP-4-Dehydrorhamnose 3, 5-Epimerase | dTDP-4-dehydro-6-deoxy-alpha-D-glucose(2-) => dTDP-4-dehydro-6-deoxy-L-mannose(2-) | cytosol | 5.1.3.13 | g.29664.CDS.2462 | -
TECA5S140: myristoyl-lipoteichoic acid synthesis (n=24), linked, N-acetylglucosamine substituted | Myristoyllipoteichoic acid (n=24), linked, unsubstituted + 24 UDP-N-acetyl-alpha-D-glucosamine(2-) <=> 24 H+ + Myristoyllipoteichoic acid (n=24), linked, N-acetyl-D-glucosamine + 24 UDP | cytosol | - | g.29664.CDS.936 | -
TECA5S160: palmitoyl-lipoteichoic acid synthesis (n=24), linked, N-acetylglucosamine substituted | Palmitoyllipoteichoic acid (n=24), linked, unsubstituted + 24 UDP-N-acetyl-alpha-D-glucosamine(2-) <=> 24 H+ + Palmitoyllipoteichoic acid (n=24), linked, N-acetyl-D-glucosamine + 24 UDP | cytosol | - | g.29664.CDS.936 | -
TECA5S180: stearoyl-lipoteichoic acid synthesis (n=24), linked, N-acetylglucosamine substituted | Stearoyllipoteichoic acid (n=24), linked, unsubstituted + 24 UDP-N-acetyl-alpha-D-glucosamine(2-) <=> 24 H+ + Stearoyllipoteichoic acid (n=24), linked, N-acetyl-D-glucosamine + 24 UDP | cytosol | - | g.29664.CDS.936 | -
TECA5SAI15: anteisopentadecanoyl-lipoteichoic acid synthesis (n=24), linked, N-acetylglucosamine substituted | Anteisopentadecanoyllipoteichoic acid (n=24), linked, unsubstituted + 24 UDP-N-acetyl-alpha-D-glucosamine(2-) <=> Anteisopentadecanoyllipoteichoic acid (n=24), linked, N-acetyl-D-glucosamine + 24 H+ + 24 UDP | cytosol | - | g.29664.CDS.936 | -
TECA5SAI17: anteisoheptadecanoyl-lipoteichoic acid synthesis (n=24), linked, N-acetylglucosamine substituted | Anteisoheptadecanoyllipoteichoic acid (n=24), linked, unsubstituted + 24 UDP-N-acetyl-alpha-D-glucosamine(2-) <=> Anteisoheptadecanoyllipoteichoic acid (n=24), linked, N-acetyl-D-glucosamine + 24 H+ + 24 UDP | cytosol | - | g.29664.CDS.936 | -
TECA5SI14: isotetradecanoyl-lipoteichoic acid synthesis (n=24), linked, N-acetylglucosamine substituted | Isotetradecanoyllipoteichoic acid (n=24), linked, unsubstituted + 24 UDP-N-acetyl-alpha-D-glucosamine(2-) <=> 24 H+ + Isotetradecanoyllipoteichoic acid (n=24), linked, N-acetyl-D-glucosamine + 24 UDP | cytosol | - | g.29664.CDS.936 | -
TECA5SI15: isopentadecanoyl-lipoteichoic acid synthesis (n=24), linked, N-acetylglucosamine substituted | Isopentadecanoyllipoteichoic acid (n=24), linked, unsubstituted + 24 UDP-N-acetyl-alpha-D-glucosamine(2-) <=> 24 H+ + Isopentadecanoyllipoteichoic acid (n=24), linked, N-acetyl-D-glucosamine + 24 UDP | cytosol | - | g.29664.CDS.936 | -
TECA5SI16: isohexadecanoyl-lipoteichoic acid synthesis (n=24), linked, N-acetylglucosamine substituted | Isohexadecanoyllipoteichoic acid (n=24), linked, unsubstituted + 24 UDP-N-acetyl-alpha-D-glucosamine(2-) <=> 24 H+ + Isohexadecanoyllipoteichoic acid (n=24), linked, N-acetyl-D-glucosamine + 24 UDP | cytosol | - | g.29664.CDS.936 | -
TECA5SI17: isoheptadecanoyl-lipoteichoic acid synthesis (n=24), linked, N-acetylglucosamine substituted | Isoheptadecanoyllipoteichoic acid (n=24), linked, unsubstituted + 24 UDP-N-acetyl-alpha-D-glucosamine(2-) <=> 24 H+ + Isoheptadecanoyllipoteichoic acid (n=24), linked, N-acetyl-D-glucosamine + 24 UDP | cytosol | - | g.29664.CDS.936 | -
UAPGR: UDP-N-acetylenolpyruvoylglucosamine reductase | H+ + NADPH + UDP-N-acetyl-3-O-(1-carboxyvinyl)-D-glucosamine => NADP+ + UDP-N-acetylmuramate | cytosol | 1.3.1.98 | g.29664.CDS.1030 | -
UAMAS: UDP-N-acetylmuramoyl-L-alanine synthetase | L-alanine + ATP + UDP-N-acetylmuramate => ADP + H+ + phosphate + UDP-N-acetylmuramoyl-L-alanine | cytosol | 6.3.2.8 | g.29664.CDS.2569 | -
UAMAGS: UDP-N-acetylmuramoyl-L-alanyl-D-glutamate synthetase | ATP + D-Glutamate + UDP-N-acetylmuramoyl-L-alanine => ADP + H+ + phosphate + UDP-N-acetylmuramoyl-L-alanyl-D-glutamate | cytosol | 6.3.2.9 | g.29664.CDS.2434 | -
UAAGDS: UDP-N-acetylmuramoyl-L-alanyl-D-glutamyl-meso-2,6-diaminopimelate synthetase | meso-2,6-Diaminoheptanedioate + ATP + UDP-N-acetylmuramoyl-L-alanyl-D-glutamate => ADP + H+ + phosphate + UDP-N-acetylmuramoyl-L-alanyl-D-gamma-glutamyl-meso-2,6-diaminopimelate | cytosol | 6.3.2.13 | g.29664.CDS.2392 | -
UGMDDS: UDP-N-acetylmuramoyl-L-alanyl-D-glutamyl-meso-2,6-diaminopimeloyl-D-alanyl-D-alanine synthetase | D-Alanyl-D-alanine + ATP + UDP-N-acetylmuramoyl-L-alanyl-D-gamma-glutamyl-meso-2,6-diaminopimelate => ADP + H+ + phosphate + UDP-N-acetylmuramoyl-L-alanyl-D-glutamyl-meso-2,6-diaminopimeloyl-D-alanyl-D-alanine | cytosol | 6.3.2.10 | g.29664.CDS.2274 or g.29664.CDS.2039 | -
PAPPT3: phospho-N-acetylmuramoyl-pentapeptide-transferase (meso-2,6-diaminopimelate) | Undecaprenyl phosphate + UDP-N-acetylmuramoyl-L-alanyl-D-glutamyl-meso-2,6-diaminopimeloyl-D-alanyl-D-alanine => Undecaprenyl-diphospho-N-acetylmuramoyl-L-alanyl-D-glutamyl-meso-2,6-diaminopimeloyl-D-alanyl-D-alanine + UMP | cytosol | 2.7.8.13 | g.29664.CDS.2269 | -
UAGPT3: UDP-N-acetylglucosamine-N-acetylmuramyl-(pentapeptide)pyrophosphoryl-undecaprenol N-acetylglucosamine transferase | UDP-N-acetyl-alpha-D-glucosamine(2-) + Undecaprenyl-diphospho-N-acetylmuramoyl-L-alanyl-D-glutamyl-meso-2,6-diaminopimeloyl-D-alanyl-D-alanine => H+ + Undecaprenyl-diphospho-N-acetylmuramoyl-(N-acetylglucosamine)-L-ala-D-glu-meso-2,6-diaminopimeloyl-D-ala-D-ala + UDP | cytosol | 2.4.1.227 | g.29664.CDS.2266 | -
GLNSP3: glutamine synthetase (uaagmda) | ATP + Ammonium + Undecaprenyl-diphospho-N-acetylmuramoyl-(N-acetylglucosamine)-L-ala-D-glu-meso-2,6-diaminopimeloyl-D-ala-D-ala => ADP + H+ + phosphate + Undecaprenyl-diphospho-N-acetylmuramoyl-(N-acetylglucosamine)-L-alanyl-D-glutaminyl-meso-2,6-diaminopimeloyl-D-alanyl-D-alanine | cytosol | 6.3.1.2 | g.29664.CDS.833 | -
PEPGLY: Peptidoglycan subunit synthesis | Peptidoglycan polymer (n-1 subunits) + H+ + Undecaprenyl-diphospho-N-acetylmuramoyl-(N-acetylglucosamine)-L-ala-D-glu-meso-2,6-diaminopimeloyl-D-ala-D-ala => Peptidoglycan polymer (n subunits) + CO2 + Undecaprenyl diphosphate | cytosol | - | g.29664.CDS.1472 | -
UDCPDP: undecaprenyl-diphosphatase | H2O + Undecaprenyl diphosphate => H+ + phosphate + Undecaprenyl phosphate | cytosol | - | g.29664.CDS.190 | -
ACGAMT: UDP-N-acetylglucosamine:undecaprenylphosphate N-acetylglucosamine -1-phosphate transferase | UDP-N-acetyl-alpha-D-glucosamine(2-) + Undecaprenyl phosphate => UMP + Undecaprenyl diphospho N-acetyl-glucosamine | cytosol | - | g.29664.CDS.936 | -
PAPPT2: phospho-N-acetylmuramoyl-pentapeptide-transferase (gamma-glutamate) | UDP-N-acetylmuramoyl-L-alanyl-gamma-D-glutamyl-L-lysyl-D-alanyl-D-alanine + Undecaprenyl phosphate => Undecaprenyl-diphospho-N-acetylmuramoyl-L-alanyl-gamma-D-glutamyl-L-lysyl-D-alanyl-D-alanine + UMP | cytosol | 2.7.8.13 | g.29664.CDS.2269 | -
UAGPT2: UDP-N-acetylglucosamine-N-acetylmuramyl-(pentapeptide)pyrophosphoryl-undecaprenol N-acetylglucosamine transferase | Undecaprenyl-diphospho-N-acetylmuramoyl-L-alanyl-gamma-D-glutamyl-L-lysyl-D-alanyl-D-alanine + UDP-N-acetyl-alpha-D-glucosamine(2-) => H+ + Undecaprenyl-diphospho-N-acetylmuramoyl-(N-acetylglucosamine)-L-alanyl-gamma-D-glutamyl-L-lysyl-D-alanyl-D-alanine + UDP | cytosol | 2.4.1.227 | g.29664.CDS.2266 | -
GLNSP2: glutamine synthetase (uaaGgla) | ATP + Ammonium + Undecaprenyl-diphospho-N-acetylmuramoyl-(N-acetylglucosamine)-L-alanyl-gamma-D-glutamyl-L-lysyl-D-alanyl-D-alanine => ADP + H+ + phosphate + Undecaprenyl-diphospho-N-acetylmuramoyl-(N-acetylglucosamine)-L-alanyl-D-isoglutaminyl-L-lysyl-D-alanyl-D-alanine | cytosol | 6.3.1.2, 6.3.5.- | g.29664.CDS.833 | -
UDCPDPS: Undecaprenyl diphosphate synthase | Farnesyl diphosphate + 8 Isopentenyl diphosphate => 8 Diphosphate + Undecaprenyl diphosphate | cytosol | 2.5.1, 2.5.1.31, 2.5.1. | unknown gene | -
URFGTT | 2-Octaprenyl-6-methoxy-1,4-benzoquinone + S-Adenosyl-L-methionine => 2-Octaprenyl-3-methyl-6-methoxy-1,4-benzoquinone + S-Adenosyl-L-homocysteine + H+ | cytosol | 2.1.1.163, 2.1.1.201 | g.29664.CDS.1692 | -

Genes: g.29664.CDS.936, g.29664.CDS.2269, g.29664.CDS.231, g.29664.CDS.833, g.29664.CDS.1472, 1122985.3.peg.1281, g.29664.CDS.2462, g.29664.CDS.2392, g.29664.CDS.2266, g.29664.CDS.2434, g.29664.CDS.2569, g.29664.CDS.1030, g.29664.CDS.190, g.29664.CDS.2274, g.29664.CDS.2039, g.29664.CDS.1692